LPL_RA11 (Devlin-Moyer/macaw): pyrimidine deoxyribonucleotides de novo biosynthesis I
Organism: Lactiplantibacillus plantarum WCFS1
5 reactions and 3 genes.

- ATP + dCDP => ADP + dCTP in the system. dCDP kinase (EC 2.7.4.6), encoded by lp_0242.
- ATP + dUDP => ADP + dUTP in the system. dUDP kinase (EC 2.7.4.6), encoded by lp_0242.
- dUMP + (-)CH2H4folate => DIHYDROFOLATE-GLU-N + dTMP in the system. thymidylate synthase;dTMP synthase;5,10-methylenetetrahydrofolate:dUMP C-methyltransferase (EC 2.1.1.45), encoded by lp_1870.
- ATP + dTMP => ADP + dTDP in the system. thymidylate kinase;dTMP kinase (EC 2.7.4.12, 2.7.4.13, 2.7.4.9), encoded by lp_0703.
- ATP + dTDP => ADP + dTTP in the system. dTDP kinase (EC 2.7.4.6), encoded by lp_0242.

Genes: lp_0242, lp_0703, lp_1870